One subsystem of 360115.5 (emmamglass/PATHGENN), a genome-scale metabolic model of Coxiella burnetii RSA 331: 16 reactions and 12 genes.
The model file names no subsystems; reactions are grouped by the subsystem or pathway that their identifiers have in BiGG, VMH, KEGG or MetaCyc, so a group may be only a fragment of its pathway.
Gene identifiers with a prefix, such as cbs:COXBURSA331_A0840, appear to be sequence matches in KEGG and can belong to other species.

- Ornithine + H+ => CO2 + Putrescine in the cytosol. Ornithine Decarboxylase (EC 4.1.1.17), encoded by cbs:COXBURSA331_A0840 or nsh:GXM_10276.
- Acetyl-CoA + Putrescine => N-Acetylputrescine + CoA + H+ in the cytosol. Acetyl-Coa:Putrescine N-Acetyltransferase (EC 2.3.1.57), encoded by cbu:CBU_1678.
- H2O + O2 + Putrescine => 4-Aminobutanal + NH3 + H2O2 in the cytosol. Putrescine:oxygen oxidoreductase (deaminating) (EC 1.4.3.10, 1.4.3.22), encoded by tpr:Tpau_0682.
- (2S,4R)-2-amino-4-hydroxypentanedioate + 2-Oxoglutarate <=> (2R)-2-hydroxy-4-oxopentanedioate + L-Glutamate in the cytosol. L-erythro-4-Hydroxyglutamate:2-oxoglutarate aminotransferase (EC 2.6.1.1, 2.6.1.23), encoded by cbs:COXBURSA331_A0630.
- L-Glutamate5-semialdehyde + H2O + NAD <=> NADH + L-Glutamate + 2 H+ in the cytosol. L-Glutamate 5-semialdehyde:NAD+ oxidoreductase (EC 1.2.1.88, 1.5.1.12), encoded by cbs:COXBURSA331_A0744.
- 2-Oxoglutarate + Ornithine <=> L-Glutamate + L-Glutamate5-semialdehyde in the cytosol. L-Ornithine:2-oxo-acid aminotransferase (EC 2.6.1.13), encoded by gma:AciX8_1967.
- Spermine + H2O + O2 => Spermidine + 3-Aminopropanal + H2O2 in the cytosol. AtPAO1 (EC 1.5.3.16, 1.5.3.17), encoded by cbd:CBUD_1418.
- H2O + O2 + Spermidine => H2O2 + Putrescine + 3-Aminopropanal in the cytosol. Polyamine:Oxygen Oxidoreductase (3-Aminopropanal Or 3-Acetamidopropanal-Forming) (EC 1.5.3.17), encoded by cbd:CBUD_1418.
- 4-Hydroxy-L-glutamate + NADH + 2 H+ <=> L-4-Hydroxyglutamatesemialdehyde + H2O + NAD in the cytosol. L-erythro-4-Hydroxyglutamate:NAD+ oxidoreductase (EC 1.5.1.12, 1.5.99.8), encoded by cbs:COXBURSA331_A0744.
- 4-Guanidinobutanamide + H2O => 4-Guanidinobutanoate + NH3 in the cytosol. 4-Guanidinobutanamide amidohydrolase (EC 3.5.1.4), encoded by lagg:B0E33_10030.
- trans-4-Hydroxy-L-proline + NAD <=> 3-Hydroxy-L-1-pyrroline-5-carboxylate + NADH + 2 H+ in the cytosol. HPROa (EC 1.5.1.2), encoded by cbu:CBU_2090.
- NADP + trans-4-Hydroxy-L-proline <=> NADPH + 2 H+ + 3-Hydroxy-L-1-pyrroline-5-carboxylate in the cytosol. L-hydroxyproline dehydrogenase (NADP) (EC 1.5.1.2), encoded by cbu:CBU_2090.
- Ornithine => L-Proline + NH3 in the cytosol. L-Ornithine Ammonia-Lyase (Cyclizing; L-Proline-Forming) (EC 4.3.1.12), encoded by cbu:CBU_1727.
- L-Proline + NADP <=> NADPH + 2 H+ + 1-Pyrroline-5-carboxylate in the cytosol. 1-pyrroline-5-carboxylate reductase (EC 1.5.1.2), encoded by cbu:CBU_2090.
- NAD + L-Proline <=> NADH + 2 H+ + 1-Pyrroline-5-carboxylate in the cytosol. 1-pyrroline-5-carboxylate reductase (EC 1.5.1.2), encoded by cbu:CBU_2090.
- Agmatine + H2O => Urea + Putrescine in the cytosol. Agmatinase (EC 3.5.3.11), encoded by cbu:CBU_0720.

Genes: cbu:CBU_1678, cbs:COXBURSA331_A0840, nsh:GXM_10276, cbs:COXBURSA331_A0630, cbd:CBUD_1418, cbs:COXBURSA331_A0744, lagg:B0E33_10030, tpr:Tpau_0682, cbu:CBU_2090, gma:AciX8_1967, cbu:CBU_1727, cbu:CBU_0720

Subsystem: Arginine and proline metabolism